Path2Models BMID000000141606: Pyruvate metabolism
Organism: Lactobacillus delbrueckii subsp. bulgaricus (strain ATCC BAA-365)
20 reactions and 17 genes.
The model assigns no subsystems; reactions are grouped by the KEGG pathway of their KEGG reaction, so a group may be only a fragment of its pathway. Arrows are two-way because the pipeline did not curate directions.

1. (S)-Lactate:NAD+ oxidoreductase, EC 1.1.1.27
   H(+) + NADH(2-) + pyruvate <-> (S)-lactate + NAD(+)  (intracellular)
   Genes: LBUL_0100

2. (S)-Lactate:ferricytochrome-c 2-oxidoreductase, EC 1.1.2.3
   2 H(+) + pyruvate + 2 ferrocytochrome c <-> (S)-lactate + 2 ferricytochrome c  (intracellular)
   Genes: LBUL_0100

3. (S)-Lactate:oxaloacetate oxidoreductase, EC 1.1.99.7
   pyruvate + (S)-malate <-> (S)-lactate + oxaloacetate  (intracellular)
   Genes: LBUL_0100

4. phosphate:oxaloacetate carboxy-lyase (adding phosphate;phosphoenolpyruvate-forming), EC 4.1.1.31
   H(+) + oxaloacetate + phosphate <-> CO(2) + H2O + phosphoenolpyruvate  (intracellular)
   Genes: LBUL_0443

5. Pyruvate:oxygen 2-oxidoreductase (phosphorylating), EC 1.2.3.3
   H(+) + pyruvate + dioxygen + phosphate <-> CO(2) + hydrogen peroxide + acetyl phosphate(2-)  (intracellular)
   Genes: LBUL_2034

6. acetyl-CoA:phosphate acetyltransferase, EC 2.3.1.8
   CoA + acetyl phosphate(2-) <-> acetyl-CoA(4-) + phosphate  (intracellular)
   Genes: LBUL_0574

7. Acetyl-CoA:acetyl-CoA C-acetyltransferase, EC 2.3.1.16, 2.3.1.9
   CoA + acetoacetyl-CoA(4-) <-> 2 acetyl-CoA(4-)  (intracellular)
   Genes: LBUL_0804

8. Acetyl-CoA:carbon-dioxide ligase (ADP-forming), EC 6.4.1.2
   H(+) + malonyl-CoA(5-) + ADP + phosphate <-> acetyl-CoA(4-) + ATP + bicarbonate  (intracellular)
   Genes: LBUL_0823 or LBUL_0825 or LBUL_0826 or LBUL_0827

9. ATP:acetate phosphotransferase, EC 2.7.2.1, 2.7.2.15
   acetyl phosphate(2-) + ADP <-> acetate + ATP  (intracellular)
   Genes: LBUL_0618

10. Acetyl phosphate phosphohydrolase, EC 3.6.1.7
   H2O + acetyl phosphate(2-) <-> H(+) + acetate + phosphate  (intracellular)
   Genes: LBUL_1386

11. diphosphate:acetate phosphotransferase, EC 2.7.2.12
   acetyl phosphate(2-) + phosphate <-> diphosphate(3-) + acetate  (intracellular)
   Genes: LBUL_0618

12. ATP:oxaloacetate carboxy-lyase (transphosphorylating;phosphoenolpyruvate-forming), EC 4.1.1.49
   CO(2) + ADP + phosphoenolpyruvate <-> ATP + oxaloacetate  (intracellular)
   Genes: LBUL_0443

13. GTP:oxaloacetate carboxy-lyase (adding GTP;phosphoenolpyruvate-forming), EC 4.1.1.32
   H(+) + oxaloacetate + GTP <-> CO(2) + GDP(2-) + phosphoenolpyruvate  (intracellular)
   Genes: LBUL_0443

14. ITP:oxaloacetate carboxy-lyase (adding ITP; phosphoenolpyruvate-forming), EC 4.1.1.32, 4.1.1.49
   H(+) + CO(2) + phosphoenolpyruvate + IDP <-> ITP(3-) + oxaloacetate  (intracellular)
   Genes: LBUL_0443

15. ATP:pyruvate 2-O-phosphotransferase, EC 2.7.1.40
   pyruvate + ATP <-> H(+) + ADP + phosphoenolpyruvate  (intracellular)
   Genes: LBUL_0762

16. NTP:pyruvate O2-phosphotransferase, EC 2.7.1.40
   pyruvate + ribonucleoside triphosphate <-> ribonucleoside diphosphate + phosphoenolpyruvate  (intracellular)
   Genes: LBUL_0762

17. ATP:pyruvate,water phosphotransferase, EC 2.7.9.2
   H2O + pyruvate + ATP <-> 2 H(+) + AMP + phosphoenolpyruvate + phosphate  (intracellular)
   Genes: LBUL_0762

18. (R)-Lactate:NAD+ oxidoreductase, EC 1.1.1.28
   H(+) + NADH(2-) + pyruvate <-> (R)-lactate + NAD(+)  (intracellular)
   Genes: LBUL_0084 or LBUL_0917 or LBUL_1868

19. Succinate:ubiquinone oxidoreductase, EC 1.3.5.1
   succinate(2-) + Ubiquinone <-> Ubiquinol + fumarate(2-)  (intracellular)
   Genes: LBUL_0726

20. (S)-malate hydro-lyase (fumarate-forming), EC 4.2.1.2
   H2O + fumarate(2-) <-> (S)-malate  (intracellular)
   Genes: LBUL_1930